813.94 (emmamglass/Bacterial_Pathogens_GENRE_Database): Citrate cycle (TCA cycle)
Organism: Chlamydia trachomatis
7 reactions and 12 genes.
The model file names no subsystems; reactions are grouped by the subsystem or pathway that their identifiers have in BiGG, VMH, KEGG or MetaCyc, so a group may be only a fragment of its pathway.
The model names genes by KEGG entries, such as ctrd:SOTOND1_00881. These are probably homologs, not this organism's own genes.

1. Succinate Thiokinase, EC 6.2.1.5
   Succinate + ATP + CoA <=> Succinyl-CoA + ADP + Phosphate  (cytosol)
   Genes: ctrd:SOTOND1_00881 or ctr:CT_821

2. 2-oxoacid dehydrogenase family protein, EC 2.3.1.61
   Dihydrolipoamide-E + Succinyl-CoA <=> S-Succinyldihydrolipoamide-E + CoA  (cytosol)
   Genes: ctrd:SOTOND1_00422 or ctrd:SOTOND1_00058

3. 2-oxoglutarate dehydrogenase E1 component, putative / oxoglutarate decarboxylase, putative / alpha-ketoglutaric dehydrogenase, putative, EC 1.2.4.2
   Enzyme N6-(lipoyl)lysine + 3-Carboxy-1-hydroxypropyl-ThPP <=> TPP + S-Succinyldihydrolipoamide-E  (cytosol)
   Genes: cfs:FSW4_0551

4. 2-Oxoglutarate Dehydrogenase E1 Component, Putative / Oxoglutarate Decarboxylase, Putative / Alpha-Ketoglutaric Dehydrogenase, Putative, EC 1.2.4.2
   2-Oxoglutarate + TPP + H+ => 3-Carboxy-1-hydroxypropyl-ThPP + CO2  (cytosol)
   Genes: cfs:FSW4_0551

5. Complex_II, EC 1.3.5.1
   Q + Succinate <=> Fumarate + QH2  (cytosol)
   Genes: ctrd:SOTOND1_00629 or ctg:E11023_03100 or cta:CTA_0644 or ctfw:SWFP_6391 or ctrq:A363_00635

6. Fumarate Hydratase, EC 4.2.1.2
   L-Malate <=> H2O + Fumarate  (cytosol)
   Genes: ctr:CT_855

7. Malate Dehydrogenase (Nad), EC 1.1.1.299, 1.1.1.37
   NAD + L-Malate <=> NADH + Oxaloacetate + H+  (cytosol)
   Genes: ctr:CT_376